Pentose and glucuronate interconversions in Chlamydia trachomatis serovar A (strain HAR-13 / ATCC VR-571B)
Subsystem of Path2Models BMID000000141061, a genome-scale metabolic model of Chlamydia trachomatis serovar A (strain HAR-13 / ATCC VR-571B). It holds 1 reaction and 2 genes.
The model assigns no subsystems; reactions are grouped by the KEGG pathway of their KEGG reaction, so a group may be only a fragment of its pathway. Arrows are two-way because the pipeline did not curate directions.

1. D-Ribulose-5-phosphate 3-epimerase (MNXR4653_i), EC 5.1.3.1
   D-xylulose 5-phosphate(2-) <-> D-ribulose 5-phosphate(2-)  (intracellular)
   Genes: CTA_0128 or MetaCyc_GJU4_125_MONOMER

Genes: CTA_0128, MetaCyc_GJU4_125_MONOMER